Reactions with no subsystem in Citrobacter freundii GTC 09479
Subsystem of AGORA2 Citrobacter freundii GTC 09479, a genome-scale metabolic model of Citrobacter freundii GTC 09479, version 2.01. It holds 40 reactions and 22 genes.

- ADP [cytosol] + 4 H+ [periplasm] + phosphate [cytosol] -> ATP [cytosol] + H2O [cytosol] + 3 H+ [cytosol]. ATP synthase (four protons for one ATP), periplasmatic, no gene assigned.
- 2 H+ [cytosol] + 0.5 O2 [cytosol] + Ubiquinol-8 [cytosol] -> H2O [cytosol] + 2 H+ [periplasm] + Ubiquinone-8 [cytosol]. cytochrome oxidase bd (ubiquinol-8: 2 protons), periplasmatic, no gene assigned.
- Formate [cytosol] + 3 H+ [cytosol] + Ubiquinone-8 [cytosol] -> CO2 [cytosol] + 2 H+ [periplasm] + Ubiquinol-8 [cytosol]. formate dehydrogenase (quinone-8: 2 protons), periplasmatic, no gene assigned.
- Reduced FMN + Isethionic acid + O2 -> FMN + glycolaldehyde + H2O + H+ + Sulfite in the cytosol. FMNH2-dependent monooxygenase (EC 1.14.14.5), encoded by WP_003846970.1 or H262_RS04760.
- Reduced FMN + methanesulfonate + O2 -> formaldehyde + FMN + H2O + H+ + Sulfite in the cytosol. FMNH2-dependent monooxygenase (methanesulfonate) (EC 1.14.14.34, 1.14.14.5, 1.14.14.), encoded by WP_003846970.1 or H262_RS04760.
- ethanesulfonate + Reduced FMN + O2 -> Acetaldehyde + FMN + H2O + H+ + Sulfite in the cytosol. FMNH2-dependent monooxygenase (ethanesulfonate), encoded by H262_RS04760 or WP_003846970.1.
- butanesulfonate + Reduced FMN + O2 -> Butanal + FMN + H2O + H+ + Sulfite in the cytosol. FMNH2-dependent monooxygenase (butanesulfonate) (EC 1.14.14.5), encoded by WP_003846970.1 or H262_RS04760.
- Reduced FMN + hexanesulfonate + O2 -> FMN + H2O + H+ + hexanal + Sulfite in the cytosol. FMN-dependent monooxygenase (hexanesulfonate), encoded by H262_RS04760 or WP_003846970.1.
- Reduced FMN + O2 + sulfoacetate -> FMN + glyoxylate + H2O + H+ + Sulfite in the cytosol. FMNH2-dependent monooxygenase (sulfoacetate), encoded by H262_RS04760 or WP_003846970.1.
- 2 Fe2+ + H+ + NAD+ <-> 2 Fe3+ + NADH in the cytosol. Fe2 NAD oxidoreductase, encoded by H262_RS11375.
- 0.0030965 10-Formyltetrahydrofolate + 0.0030965 2-Demethylmenaquinone 8 + 0.0030965 5-Methyltetrahydrofolate + 0.0030965 acyl carrier protein + 0.025011 Peptidoglycan polymer (n subunits) + 0.0030965 Adenosylcobalamin + 0.42793 L-alanine + 0.0030965 S-Adenosyl-L-methionine + 0.2467 L-arginine + 0.20083 L-asparagine + 0.20083 L-aspartate + 40.1102 ATP + 0.0030965 calcium(2+) + 0.0030965 Chloride + 0.010648 cardiolipin (tetraoctadecanoyl, n-C18:0) + 0.010648 cardiolipin (14-methyl-hexadecanoyl, anteiso-C17) + 0.010648 cardiolipin (15-methyl-hexadecanoyl, iso-C17) + 0.0030965 CoA + 0.0030965 Co2+ + 0.025011 core oligosaccharide lipid A + 0.084104 CTP + 0.0030965 Cu2+ + 0.076147 L-cysteine + 0.015508 dATP + 0.016533 dCTP + 0.016533 dGTP + DNA replication + 0.02504 dTDP-L-rhamnose + 0.015508 dTTP + 0.0030965 FAD + 0.0030965 Fe2+ + 0.0030965 Fe3+ + 0.21909 L-glutamine + 0.21909 L-glutamate + 0.50987 Glycine + 0.0030965 Reduced glutathione + 0.13541 GTP + 35.5403 H2O + 0.079264 L-histidine + 0.2418 L-isoleucine + 0.0030965 potassium + 0.02504 KDO(2)-lipid IV(A) with laurate + 0.37539 L-leucine + 0.28544 L-lysine + 0.1278 L-methionine + 0.0030965 magnesium + 0.0030965 Mn2+ + 0.0030965 Menaquinone 8 + 0.0030965 NAD+ + 0.0030965 NADP+ + 0.010648 phosphatidylethanolamine (dioctadecanoyl, n-C18:0) + 0.010648 Phosphatidylethanolamine (14-methyl-hexadecanoyl, anteiso-C17) + 0.010648 Phosphatidylethanolamine (15-methyl-hexadecanoyl, iso-C17) + 0.010648 Phosphatidylglycerol (dioctadecanoyl, n-C18:0) + 0.010648 Phosphatidylglycerol (14-methyl-hexadecanoyl, anteiso-C17) + 0.010648 Phosphatidylglycerol (15-methyl-hexadecanoyl, iso-C17) + 0.15452 L-phenylalanine + 0.0030965 Protoheme + 0.18435 L-proline + Protein biosynthesis + 0.0030965 Putrescine + 0.0030965 Pyridoxal 5-phosphate + 0.0030965 Ubiquinone-8 + 0.0030965 Riboflavin + RNA transcription + 0.17946 L-serine + 0.0030965 Siroheme + 0.0030965 sulfate + 0.0030965 Spermidine + 0.0030965 5,6,7,8-Tetrahydrofolate + 0.0030965 Thiamine diphosphate + 0.21107 L-threonine + 0.047202 L-tryptophan + 0.12068 L-tyrosine + 0.025011 Undecaprenyl diphosphate + 0.090832 UTP + 0.35223 L-valine + 0.0030965 Zinc -> 0.025011 Peptidoglycan polymer (n-1 subunits) + 40 ADP + 0.0030965 apoprotein + Produced biomass + 0.0030965 Cobinamide + 0.0030965 5,6-Dimethylbenzimidazole + 40 H+ + 39.9969 phosphate + 0.4846 Diphosphate in the cytosol. bio1, no gene assigned.
- H+ + NADH + Riboflavin -> NAD+ + Reduced riboflavin in the cytosol. flavin reductase (NAD) (EC 1.5.1.36, 1.5.1.41), encoded by H262_RS02380.
- Reduced ferredoxin + NADP+ -> Oxidized ferredoxin + H+ + NADPH in the cytosol. frdo (EC 1.18.1.2), encoded by H262_RS00805 or fpr.
- Hydrogen [cytosol] + 2 H+ [cytosol] + Ubiquinone-8 [cytosol] -> 2 H+ [periplasm] + Ubiquinol-8 [cytosol]. hydrogenase (ubiquinone-8: 2 protons), periplasmatic, no gene assigned.
- H+ + NADH + Ubiquinone-8 -> NAD+ + Ubiquinol-8 in the cytosol. NADH dehydrogenase (ubiquinone-8 ) (EC 1.6.5.3), encoded by H262_RS08455 or H262_RS05710 or WP_003846726.1.
- 4.5 H+ [cytosol] + NADH [cytosol] + Ubiquinone-8 [cytosol] -> 3.5 H+ [periplasm] + NAD+ [cytosol] + Ubiquinol-8 [cytosol]. NADH dehydrogenase (ubiquinone-8 & 3.5 protons), periplasmatic, no gene assigned.
- 2 H+ [cytosol] + Nitrate [cytosol] + Ubiquinol-8 [cytosol] -> H2O [cytosol] + 2 H+ [periplasm] + Nitrite [cytosol] + Ubiquinone-8 [cytosol]. Nitrate reductase (Ubiquinol-8), periplasmatic, no gene assigned.
- 5 H+ + 3 NADH + Nitrite -> 2 H2O + 3 NAD+ + Ammonium in the cytosol. nitrite Reductase (NADH) (EC 1.7.1.15), encoded by 1288347.3.4556_50.peg or 1288347.3.4557_51.peg.
- 5 H+ + 3 NADPH + Nitrite -> 2 H2O + 3 NADP+ + Ammonium in the cytosol. Nitrite reductase (NADP) (EC 1.7.1.4), encoded by 1288347.3.4556_50.peg or 1288347.3.4557_51.peg.
- 6 Ferricytochrome c + 2 H2O + Ammonium <-> 6 Ferrocytochrome C + 8 H+ + Nitrite in the cytosol. Cytochrome c nitrite reductase (EC 1.7.2.2), encoded by H262_RS15360.
- Nitrate [periplasm] + Ubiquinol-8 [cytosol] -> H2O [periplasm] + Nitrite [periplasm] + Ubiquinone-8 [cytosol]. Respiratory nitrate reductase, periplasmic (Ubiquinol), periplasmatic, no gene assigned.
- 2 H+ [periplasm] + 3 Menaquinol 8 [cytosol] + Nitrite [periplasm] -> 2 H2O [periplasm] + 3 Menaquinone 8 [cytosol] + Ammonium [periplasm]. Ammonia-forming cytochrome c nitrite reductase, periplasmic (Menaquinol), periplasmatic, no gene assigned.
- Hydrogen [cytosol] + 2 H+ [cytosol] + Menaquinone 8 [cytosol] -> 2 H+ [periplasm] + Menaquinol 8 [cytosol]. Hydrogenase (menaquinone8: 2 protons), periplasmatic, no gene assigned.
- 4 H+ [cytosol] + Menaquinol 8 [cytosol] + 0.5 O2 [cytosol] -> H2O [cytosol] + 4 H+ [periplasm] + Menaquinone 8 [cytosol]. Cytochrome oxidase, proton pump (Menaquinol), periplasmatic, no gene assigned.
- H+ + Menaquinone 8 + NADH -> Menaquinol 8 + NAD+ in the cytosol. NADH dehydrogenase (menaquinone-8 & 0 protons) (EC 1.6.5.3), encoded by WP_003846726.1 or H262_RS05710 or H262_RS08455.
- 2 H+ [cytosol] + Menaquinol 8 [cytosol] + 0.5 O2 [cytosol] -> H2O [cytosol] + 2 H+ [periplasm] + Menaquinone 8 [cytosol]. cytochrome oxidase bd (menaquinol-8: 2 protons), periplasmatic, no gene assigned.
- Dimethyl sulfoxide + Menaquinol 8 -> Dimethyl sulfide + H2O + Menaquinone 8 in the cytosol. Dimethyl sulfoxide reductase (Menaquinol 8) (EC 1.8.5.3), encoded by H262_RS04580 and H262_RS04570 and (H262_RS04575 or H262_RS21550).
- Dimethyl sulfoxide [periplasm] + Menaquinol 8 [cytosol] -> Dimethyl sulfide [periplasm] + H2O [periplasm] + Menaquinone 8 [cytosol]. Dimethyl sulfoxide reductase (Menaquinol), periplasmatic, no gene assigned.
- 2 H+ [cytosol] + Menaquinol 8 [cytosol] + Nitrate [cytosol] -> H2O [cytosol] + 2 H+ [periplasm] + Menaquinone 8 [cytosol] + Nitrite [cytosol]. Nitrate reductase (Menaquinol-8), periplasmatic, no gene assigned.
- Menaquinol 8 [cytosol] + Nitrate [periplasm] -> H2O [periplasm] + Menaquinone 8 [cytosol] + Nitrite [periplasm]. Respiratory nitrate reductase, periplasmic (Menaquinol), periplasmatic, no gene assigned.
- 2 H+ [periplasm] + Nitrite [periplasm] + 3 Ubiquinol-8 [cytosol] -> 2 H2O [periplasm] + Ammonium [periplasm] + 3 Ubiquinone-8 [cytosol]. Ammonia-forming cytochrome c nitrite reductase, periplasmic (Ubiquinol), periplasmatic, no gene assigned.
- H+ + Menaquinol 8 + Trimethylamine N-oxide -> H2O + Menaquinone 8 + trimethylamine in the cytosol. Trimethylamine N-oxide reductase (menaquinol 8) (EC 1.6.6.9), encoded by H262_RS04580 and (H262_RS21550 or H262_RS04575) and H262_RS04570.
- H+ [periplasm] + Menaquinol 8 [cytosol] + Trimethylamine N-oxide [periplasm] -> H2O [periplasm] + Menaquinone 8 [cytosol] + trimethylamine [periplasm]. Trimethylamine N-oxide reductase menaquinol 8 (extracellular) irreversible, periplasmatic, no gene assigned.
- 2-Demethylmenaquinol 8 [cytosol] + H+ [periplasm] + Trimethylamine N-oxide [periplasm] <-> 2-Demethylmenaquinone 8 [cytosol] + H2O [periplasm] + trimethylamine [periplasm]. Trimethylamine N-oxide reductase demethylmenaquinol 8 (extracellular), periplasmatic, no gene assigned.
- 2-Demethylmenaquinone 8 + Hydrogen -> 2-Demethylmenaquinol 8 in the cytosol. Hydrogenase (Demethylmenaquinone-8: 2 protons) (EC 1.12.99.6), encoded by (H262_RS01260 or H262_RS07510) and (H262_RS07495 or H262_RS01255).
- 2-Demethylmenaquinol 8 + Dimethyl sulfoxide -> 2-Demethylmenaquinone 8 + Dimethyl sulfide + H2O in the cytosol. Dimethyl sulfoxide reductase (Demethylmenaquinol 8) (EC 1.8.5.3), encoded by H262_RS04570 and (H262_RS21550 or H262_RS04575) and H262_RS04580.
- 2-Demethylmenaquinone 8 + H+ + NADH -> 2-Demethylmenaquinol 8 + NAD+ in the cytosol. NADH dehydrogenase (demethylmenaquinone-8 & 0 protons) (EC 1.6.5.3), encoded by H262_RS05710 or H262_RS08455 or WP_003846726.1.
- 2-Demethylmenaquinol 8 [cytosol] + Dimethyl sulfoxide [periplasm] -> 2-Demethylmenaquinone 8 [cytosol] + Dimethyl sulfide [periplasm] + H2O [periplasm]. Dimethyl sulfoxide reductase (2-demethylmenaquinone), periplasmatic, no gene assigned.
- 2-Demethylmenaquinol 8 + H+ + Trimethylamine N-oxide -> 2-Demethylmenaquinone 8 + H2O + trimethylamine in the cytosol. Trimethylamine N-oxide reductase (demethylmenaquinol 8) (EC 1.6.6.9), encoded by H262_RS04580 and H262_RS04570 and (H262_RS04575 or H262_RS21550).
- Glycerol 3-phosphate + Chinone <-> Dihydroxyacetone phosphate + Hydroquinone in the cytosol. sn-glycerol 3-phosphate:quinone oxidoreductase, encoded by glpD or gpsA.